Microbial metabolism in diverse environments - Heyndrickxia oleronia (part 1 of 2)
KEGG pathway bou01120
Organism: Heyndrickxia oleronia (Prokaryotes > Bacteria > Bacilli > Heyndrickxia)
Genes are placed on KEGG's reference pathway by orthology. The organism may not use every step.
Class: Pathway map

Pentose phosphate pathway (Pentose phosphate cycle) (module M00004, complete in this genome):
1. beta-D-Glucose 6-phosphate <=> D-Glucono-1,5-lactone 6-phosphate. beta-D-Glucose 6-phosphate + NADP+ <=> D-Glucono-1,5-lactone 6-phosphate + NADPH + H+ (R02736, EC 1.1.1.363, 1.1.1.49). Catalysed by glucose-6-phosphate 1-dehydrogenase: I5818_09835. Alternatively: beta-D-Glucose 6-phosphate + NAD+ <=> D-Glucono-1,5-lactone 6-phosphate + NADH + H+ (R10907, EC 1.1.1.363). Catalysed by glucose-6-phosphate 1-dehydrogenase: I5818_09835.
2. D-Glucono-1,5-lactone 6-phosphate <=> 6-Phospho-D-gluconate. D-Glucono-1,5-lactone 6-phosphate + H2O <=> 6-Phospho-D-gluconate (R02035, EC 3.1.1.31). Catalysed by 6-phosphogluconolactonase: I5818_22530.
3. 6-Phospho-D-gluconate <=> D-Ribulose 5-phosphate. 6-Phospho-D-gluconate + NADP+ <=> D-Ribulose 5-phosphate + CO2 + NADPH + H+ (R01528, EC 1.1.1.44). Catalysed by 6-phosphogluconate dehydrogenase: gnd (I5818_05785). Alternatively: 6-Phospho-D-gluconate + NAD+ <=> D-Ribulose 5-phosphate + CO2 + NADH + H+ (R10221, EC 1.1.1.343). Catalysed by 6-phosphogluconate dehydrogenase: gnd.
4. D-Ribulose 5-phosphate <=> D-Xylulose 5-phosphate (R01529, EC 5.1.3.1). Catalysed by ribulose-phosphate 3-epimerase: I5818_16035.
5. From the product of step 3: D-Ribulose 5-phosphate <=> D-Ribose 5-phosphate. D-Ribose 5-phosphate <=> D-Ribulose 5-phosphate (R01056, EC 5.3.1.6). Catalysed by ribose 5-phosphate isomerase B: rpiB (I5818_24510).
6. D-Ribose 5-phosphate + D-Xylulose 5-phosphate <=> Sedoheptulose 7-phosphate + D-Glyceraldehyde 3-phosphate. Sedoheptulose 7-phosphate + D-Glyceraldehyde 3-phosphate <=> D-Ribose 5-phosphate + D-Xylulose 5-phosphate (R01641, EC 2.2.1.1). Catalysed by transketolase: tkt (I5818_15170).
7. Sedoheptulose 7-phosphate + D-Glyceraldehyde 3-phosphate <=> D-Erythrose 4-phosphate + D-Fructose 6-phosphate (R08575, EC 2.2.1.2). Catalysed by transaldolase: fsa (I5818_24595).
8. D-Erythrose 4-phosphate + D-Xylulose 5-phosphate <=> D-Fructose 6-phosphate + D-Glyceraldehyde 3-phosphate. D-Fructose 6-phosphate + D-Glyceraldehyde 3-phosphate <=> D-Erythrose 4-phosphate + D-Xylulose 5-phosphate (R01067, EC 2.2.1.1). Catalysed by transketolase: tkt.
9. D-Fructose 6-phosphate <=> alpha-D-Glucose 6-phosphate. alpha-D-Glucose 6-phosphate <=> D-Fructose 6-phosphate (R13199, EC 5.3.1.9). Catalysed by glucose-6-phosphate isomerase: I5818_07395.
10. alpha-D-Glucose 6-phosphate <=> beta-D-Glucose 6-phosphate (R02739, EC 5.3.1.9). Catalysed by glucose-6-phosphate isomerase: I5818_07395.

Methylcitrate cycle (module M00982, complete in this genome):
1. Oxaloacetate + Propanoyl-CoA <=> 2-Methylcitrate. 2-Methylcitrate + CoA <=> Propanoyl-CoA + Oxaloacetate + H2O (R00931, EC 2.3.3.5). Catalysed by 2-methylcitrate synthase: citZ (I5818_08250).
2. 2-Methylcitrate <=> 2-Methyl-trans-aconitate. Reaction R11263. No gene is listed for this step.
3. 2-Methyl-trans-aconitate <=> (Z)-But-2-ene-1,2,3-tricarboxylate. Reaction R11264. No gene is listed for this step.
* Alternative to steps 2-3: 2-Methylcitrate <=> (Z)-But-2-ene-1,2,3-tricarboxylate. 2-Methylcitrate <=> (Z)-But-2-ene-1,2,3-tricarboxylate + H2O (R04424, EC 4.2.1.79). Catalysed by 2-methylcitrate dehydratase: I5818_04845.
4. (Z)-But-2-ene-1,2,3-tricarboxylate <=> (2S,3R)-3-Hydroxybutane-1,2,3-tricarboxylate. (2S,3R)-3-Hydroxybutane-1,2,3-tricarboxylate <=> (Z)-But-2-ene-1,2,3-tricarboxylate + H2O (R04425, EC 4.2.1.99). Catalysed by aconitate hydratase A / 2-methylisocitrate dehydratase: acnA (I5818_12565).
5. (2S,3R)-3-Hydroxybutane-1,2,3-tricarboxylate <=> Succinate. (2S,3R)-3-Hydroxybutane-1,2,3-tricarboxylate <=> Pyruvate + Succinate (R00409, EC 4.1.3.30). Catalysed by isocitrate/methylisocitrate lyase: aceA (I5818_23705); methylisocitrate lyase: prpB (I5818_04850).
6. Succinate <=> Fumarate. Quinone + Succinate <=> Hydroquinone + Fumarate (R02164, EC 1.3.5.1). Catalysed by succinate dehydrogenase flavoprotein subunit: sdhA (I5818_08485); succinate dehydrogenase iron-sulfur subunit: sdhB (I5818_08490); succinate dehydrogenase cytochrome b subunit: I5818_08480.
7. Fumarate <=> (S)-Malate. (S)-Malate <=> Fumarate + H2O (R01082, EC 4.2.1.2). Catalysed by fumarate hydratase, class I: I5818_21450; fumarate hydratase, class II: fumC (I5818_17935).
8. (S)-Malate <=> Oxaloacetate. (S)-Malate + NAD+ <=> Oxaloacetate + NADH + H+ (R00342, EC 1.1.1.37). Catalysed by malate dehydrogenase: mdh (I5818_08260). Alternatively: (S)-Malate + Quinone <=> Oxaloacetate + Hydroquinone (R00361, EC 1.1.5.4). Catalysed by malate dehydrogenase (quinone): I5818_25570.

Phosphate acetyltransferase-acetate kinase pathway, acetyl-CoA => acetate (module M00579, complete in this genome):
1. Acetyl-CoA <=> Acetyl phosphate. Acetyl-CoA + Orthophosphate <=> CoA + Acetyl phosphate (R00230, EC 2.3.1.8). Catalysed by phosphate acetyltransferase: pta (I5818_24745).
2. Acetyl phosphate <=> Acetate. ATP + Acetate <=> ADP + Acetyl phosphate (R00315, EC 2.7.2.1). Catalysed by acetate kinase: I5818_08155.

Reductive pentose phosphate cycle (Calvin cycle) (module M00165, partly present):
1. CO2 + D-Ribulose 1,5-bisphosphate <=> 3-Phospho-D-glycerate. Reaction R00024. No gene is listed for this step.
2. 3-Phospho-D-glycerate <=> 3-Phospho-D-glyceroyl phosphate. ATP + 3-Phospho-D-glycerate <=> ADP + 3-Phospho-D-glyceroyl phosphate (R01512, EC 2.7.2.3). Catalysed by phosphoglycerate kinase: I5818_06710.
3. 3-Phospho-D-glyceroyl phosphate <=> D-Glyceraldehyde 3-phosphate. D-Glyceraldehyde 3-phosphate + Orthophosphate + NAD+ <=> 3-Phospho-D-glyceroyl phosphate + NADH + H+ (R01061, EC 1.2.1.12). Catalysed by glyceraldehyde 3-phosphate dehydrogenase (phosphorylating): gap (I5818_06705), I5818_08300.
4. D-Glyceraldehyde 3-phosphate <=> Glycerone phosphate (R01015, EC 5.3.1.1). Catalysed by triosephosphate isomerase (TIM): I5818_06715.
5. D-Glyceraldehyde 3-phosphate + Glycerone phosphate <=> D-Fructose 1,6-bisphosphate. D-Fructose 1,6-bisphosphate <=> Glycerone phosphate + D-Glyceraldehyde 3-phosphate (R01068, EC 4.1.2.13). Catalysed by fructose-bisphosphate aldolase, class II: I5818_24600.
6. D-Fructose 1,6-bisphosphate <=> D-Fructose 6-phosphate. D-Fructose 1,6-bisphosphate + H2O <=> D-Fructose 6-phosphate + Orthophosphate (R00762, EC 3.1.3.11). Catalysed by fructose-1,6-bisphosphatase II: glpX (I5818_24585).
7. D-Fructose 6-phosphate + D-Glyceraldehyde 3-phosphate <=> D-Erythrose 4-phosphate + D-Xylulose 5-phosphate. Reaction R01067 (tkt), as in step 8 of module M00004.
8. D-Erythrose 4-phosphate + Glycerone phosphate <=> Sedoheptulose 1,7-bisphosphate. Sedoheptulose 1,7-bisphosphate <=> Glycerone phosphate + D-Erythrose 4-phosphate (R01829, EC 4.1.2.13). Catalysed by fructose-bisphosphate aldolase, class II: I5818_24600.
9. From the product of step 7: D-Erythrose 4-phosphate + D-Fructose 6-phosphate <=> Sedoheptulose 7-phosphate + D-Glyceraldehyde 3-phosphate. Reaction R08575 (fsa), as in step 7 of module M00004.
10. From the product of step 8: Sedoheptulose 1,7-bisphosphate <=> Sedoheptulose 7-phosphate. Reaction R01845. No gene is listed for this step.
11. Sedoheptulose 7-phosphate + D-Glyceraldehyde 3-phosphate <=> D-Ribose 5-phosphate + D-Xylulose 5-phosphate. Reaction R01641 (tkt), as in step 6 of module M00004.
12. D-Ribose 5-phosphate <=> D-Ribulose 5-phosphate. Reaction R01056 (rpiB), as in step 5 of module M00004.
13. From the product of step 11: D-Xylulose 5-phosphate <=> D-Ribulose 5-phosphate. Reaction R01529 (I5818_16035), as in step 4 of module M00004.
14. D-Ribulose 5-phosphate <=> D-Ribulose 1,5-bisphosphate. Reaction R01523. No gene is listed for this step.

Catechol meta-cleavage, catechol => acetyl-CoA / 4-methylcatechol => propanoyl-CoA (module M00569, partly present):
1. Catechol <=> 2-Hydroxymuconate semialdehyde. Catechol + Oxygen <=> 2-Hydroxymuconate semialdehyde (R00816, EC 1.13.11.2). Catalysed by catechol 2,3-dioxygenase: hpaD (I5818_18880); catechol 2,3-dioxygenase: I5818_03180.
2. 2-Hydroxymuconate semialdehyde <=> 2-Hydroxymuconate. 2-Hydroxymuconate semialdehyde + NAD+ + H2O <=> 2-Hydroxymuconate + NADH + H+ (R02762, EC 1.2.1.85). Catalysed by aminomuconate-semialdehyde/2-hydroxymuconate-6-semialdehyde dehydrogenase: I5818_04785.
3. 2-Hydroxymuconate <=> gamma-Oxalocrotonate (R03966, EC 5.3.2.6). Catalysed by 4-oxalocrotonate tautomerase: I5818_04745, I5818_24710.
4. gamma-Oxalocrotonate <=> 2-Hydroxy-2,4-pentadienoate. gamma-Oxalocrotonate <=> 2-Hydroxy-2,4-pentadienoate + CO2 (R02602, EC 4.1.1.77). Catalysed by 2-oxo-3-hexenedioate decarboxylase: I5818_04805.
5. 2-Hydroxy-2,4-pentadienoate <=> 4-Hydroxy-2-oxopentanoate. 2-Hydroxy-2,4-pentadienoate + H2O <=> 4-Hydroxy-2-oxopentanoate (R02601, EC 4.2.1.80). Catalysed by 2-keto-4-pentenoate hydratase: I5818_04790.
6. 4-Hydroxy-2-oxopentanoate <=> Pyruvate + Acetaldehyde. Acetaldehyde + Pyruvate <=> 4-Hydroxy-2-oxopentanoate (R00750, EC 4.1.3.39). Catalysed by 4-hydroxy 2-oxovalerate aldolase: dmpG (I5818_04800).
7. Acetaldehyde <=> Acetyl-CoA. Reaction R00228. No gene is listed for this step.
8. New starting compound: 4-Methylcatechol <=> 2-Hydroxy-5-methyl-cis,cis-muconic semialdehyde. 4-Methylcatechol + Oxygen <=> 2-Hydroxy-5-methyl-cis,cis-muconic semialdehyde (R05295, EC 1.13.11.2). Catalysed by catechol 2,3-dioxygenase: hpaD; catechol 2,3-dioxygenase: I5818_03180.
9. 2-Hydroxy-5-methyl-cis,cis-muconic semialdehyde <=> 2-Hydroxy-5-methyl-cis,cis-muconate. 2-Hydroxy-5-methyl-cis,cis-muconic semialdehyde + NAD+ + H2O <=> 2-Hydroxy-5-methyl-cis,cis-muconate + NADH + H+ (R05353, EC 1.2.1.85). Catalysed by aminomuconate-semialdehyde/2-hydroxymuconate-6-semialdehyde dehydrogenase: I5818_04785.
10. 2-Hydroxy-5-methyl-cis,cis-muconate <=> 2-Oxo-5-methyl-cis-muconate (R05389, EC 5.3.2.6). Catalysed by 4-oxalocrotonate tautomerase: I5818_04745, I5818_24710.
11. 2-Oxo-5-methyl-cis-muconate <=> 2-Hydroxy-cis-hex-2,4-dienoate. 2-Oxo-5-methyl-cis-muconate <=> 2-Hydroxy-cis-hex-2,4-dienoate + CO2 (R05374, EC 4.1.1.77). Catalysed by 2-oxo-3-hexenedioate decarboxylase: I5818_04805.
12. 2-Hydroxy-cis-hex-2,4-dienoate <=> 4-Hydroxy-2-oxohexanoic acid. Reaction R05864. No gene is listed for this step.
13. 4-Hydroxy-2-oxohexanoic acid <=> Pyruvate + Propanal. Reaction R05298. No gene is listed for this step.
14. Propanal <=> Propanoyl-CoA. Reaction R09097. No gene is listed for this step.

Reductive citrate cycle (Arnon-Buchanan cycle) (module M00173, partly present):
1. Acetyl-CoA <=> Pyruvate. Reaction R01196 or R10866. No gene is listed for this step.
2. Pyruvate <=> Phosphoenolpyruvate. Reaction R00199 or R00206. No gene is listed for this step.
3. Phosphoenolpyruvate <=> Oxaloacetate. Reaction R00345. No gene is listed for this step.
* Alternative to steps 2-3: Pyruvate <=> Oxaloacetate. ATP + Pyruvate + HCO3- <=> ADP + Orthophosphate + Oxaloacetate (R00344, EC 6.4.1.1). Catalysed by pyruvate carboxylase: pyc (I5818_16495).
4. Oxaloacetate <=> (S)-Malate. Reaction R00342 (mdh), as in step 8 of module M00982.
5. (S)-Malate <=> Fumarate. Reaction R01082 (I5818_21450, fumC), as in step 7 of module M00982.
6. Fumarate <=> Succinate. Reaction R02164 (sdhA, sdhB, I5818_08480), as in step 6 of module M00982.
7. Succinate <=> Succinyl-CoA. ATP + Succinate + CoA <=> ADP + Orthophosphate + Succinyl-CoA (R00405, EC 6.2.1.5). Catalysed by succinyl-CoA synthetase alpha subunit: sucD (I5818_15870); succinyl-CoA synthetase beta subunit: sucC (I5818_15875).
8. Succinyl-CoA <=> 2-Oxoglutarate. Reaction R01197. No gene is listed for this step.
9. 2-Oxoglutarate <=> Isocitrate. Isocitrate + NADP+ <=> 2-Oxoglutarate + CO2 + NADPH + H+ (R00267, EC 1.1.1.42). Catalysed by isocitrate dehydrogenase: icd (I5818_08255).
10. Isocitrate <=> cis-Aconitate. Isocitrate <=> cis-Aconitate + H2O (R01900, EC 4.2.1.3). Catalysed by aconitate hydratase: acnA.
11. cis-Aconitate <=> Citrate. Citrate <=> cis-Aconitate + H2O (R01325, EC 4.2.1.3). Catalysed by aconitate hydratase: acnA.
12. Citrate <=> (3S)-Citryl-CoA. Reaction R01322. No gene is listed for this step.
13. (3S)-Citryl-CoA <=> Oxaloacetate + Acetyl-CoA. Reaction R00354. No gene is listed for this step.

Phenylacetate degradation, phenylaxetate => acetyl-CoA/succinyl-CoA (module M00878, partly present):
1. Phenylacetic acid <=> Phenylacetyl-CoA. ATP + Phenylacetic acid + CoA <=> AMP + Diphosphate + Phenylacetyl-CoA (R02539, EC 6.2.1.30). Catalysed by phenylacetate-CoA ligase: I5818_18845.
2. Phenylacetyl-CoA <=> 2-(1,2-Epoxy-1,2-dihydrophenyl)acetyl-CoA. Phenylacetyl-CoA + Oxygen + NADPH + H+ <=> 2-(1,2-Epoxy-1,2-dihydrophenyl)acetyl-CoA + H2O + NADP+ (R09838, EC 1.14.13.149). Catalysed by ring-1,2-phenylacetyl-CoA epoxidase subunit PaaA: paaG (I5818_18840); ring-1,2-phenylacetyl-CoA epoxidase subunit PaaB: paaH (I5818_18835); ring-1,2-phenylacetyl-CoA epoxidase subunit PaaC: paaC (I5818_18830); ring-1,2-phenylacetyl-CoA epoxidase subunit PaaD: paaJ (I5818_18825).
3. 2-(1,2-Epoxy-1,2-dihydrophenyl)acetyl-CoA <=> 2-Oxepin-2(3H)-ylideneacetyl-CoA (R09837, EC 5.3.3.18). Catalysed by 2-(1,2-epoxy-1,2-dihydrophenyl)acetyl-CoA isomerase: I5818_17855, I5818_18810.
4. 2-Oxepin-2(3H)-ylideneacetyl-CoA <=> 3-Oxo-5,6-dehydrosuberyl-CoA semialdehyde. Reaction R09836. No gene is listed for this step.
5. 3-Oxo-5,6-dehydrosuberyl-CoA semialdehyde <=> 3-Oxo-5,6-dehydrosuberyl-CoA. Reaction R09820. No gene is listed for this step.
6. 3-Oxo-5,6-dehydrosuberyl-CoA <=> 5-Carboxy-2-pentenoyl-CoA. 3-Oxo-5,6-dehydrosuberyl-CoA + CoA <=> 5-Carboxy-2-pentenoyl-CoA + Acetyl-CoA (R09839, EC 2.3.1.223). Catalysed by 2-(1,2-epoxy-1,2-dihydrophenyl)acetyl-CoA isomerase: I5818_17855, I5818_18810.
7. 5-Carboxy-2-pentenoyl-CoA <=> (3S)-3-Hydroxyadipyl-CoA. 5-Carboxy-2-pentenoyl-CoA + H2O <=> (3S)-3-Hydroxyadipyl-CoA (R06942, EC 4.2.1.17). Catalysed by enoyl-CoA hydratase: I5818_18815.
8. (3S)-3-Hydroxyadipyl-CoA <=> 3-Oxoadipyl-CoA. (3S)-3-Hydroxyadipyl-CoA + NAD+ <=> 3-Oxoadipyl-CoA + NADH + H+ (R06941, EC 1.1.1.157, 1.1.1.35). Catalysed by 3-hydroxyacyl-CoA dehydrogenase: I5818_01225; 3-hydroxybutyryl-CoA dehydrogenase: I5818_18805, I5818_24650.
9. 3-Oxoadipyl-CoA <=> Succinyl-CoA. Succinyl-CoA + Acetyl-CoA <=> CoA + 3-Oxoadipyl-CoA (R00829, EC 2.3.1.16). Catalysed by acetyl-CoA acyltransferase: I5818_02250, I5818_07010.

Homoprotocatechuate degradation, homoprotocatechuate => 2-oxohept-3-enedioate (module M00533, partly present):
1. 3,4-Dihydroxyphenylacetate <=> 2-Hydroxy-5-carboxymethylmuconate semialdehyde. Reaction R03303. No gene is listed for this step.
2. 2-Hydroxy-5-carboxymethylmuconate semialdehyde <=> 5-Carboxymethyl-2-hydroxymuconate. 2-Hydroxy-5-carboxymethylmuconate semialdehyde + NAD+ + H2O <=> 5-Carboxymethyl-2-hydroxymuconate + NADH + H+ (R04418, EC 1.2.1.60). Catalysed by 5-carboxymethyl-2-hydroxymuconic-semialdehyde dehydrogenase: hpaE (I5818_18890).
3. 5-Carboxymethyl-2-hydroxymuconate <=> 5-Carboxy-2-oxohept-3-enedioate (R04379, EC 5.3.3.10). Catalysed by 5-carboxymethyl-2-hydroxymuconate isomerase: I5818_18865.
4. 5-Carboxy-2-oxohept-3-enedioate <=> 2-Hydroxyhepta-2,4-dienedioate. 5-Carboxy-2-oxohept-3-enedioate <=> 2-Hydroxyhepta-2,4-dienedioate + CO2 (R04380, EC 4.1.1.68). Catalysed by 5-oxopent-3-ene-1,2,5-tricarboxylate decarboxylase / 2-hydroxyhepta-2,4-diene-1,7-dioate isomerase: I5818_18870, I5818_18875.
5. 2-Hydroxyhepta-2,4-dienedioate <=> 2-Oxohept-3-enedioate. 2-Oxohept-3-enedioate <=> 2-Hydroxyhepta-2,4-dienedioate (R04134, EC 5.3.3.-). Catalysed by 5-oxopent-3-ene-1,2,5-tricarboxylate decarboxylase / 2-hydroxyhepta-2,4-diene-1,7-dioate isomerase: I5818_18870, I5818_18875.

Assimilatory sulfate reduction, sulfate => H2S (module M00176, partly present):
1. Sulfate <=> Adenylyl sulfate. ATP + Sulfate <=> Diphosphate + Adenylyl sulfate (R00529, EC 2.7.7.4). Catalysed by sulfate adenylyltransferase: sat (I5818_11470).
2. Adenylyl sulfate <=> 3'-Phosphoadenylyl sulfate. ATP + Adenylyl sulfate <=> ADP + 3'-Phosphoadenylyl sulfate (R00509, EC 2.7.1.25). Catalysed by adenylylsulfate kinase: cysC (I5818_11475).
3. 3'-Phosphoadenylyl sulfate <=> Sulfite. Thioredoxin + 3'-Phosphoadenylyl sulfate <=> Thioredoxin disulfide + Sulfite + Adenosine 3',5'-bisphosphate (R02021, EC 1.8.4.8). Catalysed by phosphoadenosine phosphosulfate reductase: I5818_11465.
4. Sulfite <=> Hydrogen sulfide. Reaction R00858 or R00859. No gene is listed for this step.

Dissimilatory nitrate reduction, nitrate => ammonia (module M00530, partly present):
1. Nitrate <=> Nitrite. Nitrite + Acceptor + H2O <=> Nitrate + Reduced acceptor (R00798, EC 1.7.99.-). Catalysed by nitrate reductase / nitrite oxidoreductase, alpha subunit: I5818_11255; nitrate reductase / nitrite oxidoreductase, beta subunit: narH (I5818_11250); nitrate reductase gamma subunit: narI (I5818_11240). Alternatively: Nitrate + Hydroquinone <=> Nitrite + Quinone + H2O (R09497, EC 1.7.5.1). Catalysed by nitrate reductase / nitrite oxidoreductase, alpha subunit: I5818_11255; nitrate reductase / nitrite oxidoreductase, beta subunit: narH; nitrate reductase gamma subunit: narI.
2. Nitrite <=> Ammonia. Reaction R00787 or R05712. No gene is listed for this step.

Further reactions:
* Acetyl-CoA <=> Malonyl-CoA. ATP + Acetyl-CoA + HCO3- <=> ADP + Orthophosphate + Malonyl-CoA (R00742, EC 6.4.1.2). Catalysed by acetyl-CoA carboxylase, biotin carboxylase subunit: accC (I5818_09655), I5818_16340; acetyl-CoA carboxylase carboxyl transferase subunit alpha: accA (I5818_08230); acetyl-CoA carboxylase carboxyl transferase subunit beta: I5818_08225; acetyl-CoA carboxylase biotin carboxyl carrier protein: accB (I5818_09650), I5818_16335.
* 3-Hydroxypropionyl-CoA <=> Propenoyl-CoA. 3-Hydroxypropionyl-CoA <=> Propenoyl-CoA + H2O (R03045, EC 4.2.1.17). Catalysed by enoyl-CoA hydratase: I5818_18815.
* Propanoyl-CoA <=> (S)-Methylmalonyl-CoA. ATP + Propanoyl-CoA + HCO3- <=> ADP + Orthophosphate + (S)-Methylmalonyl-CoA (R01859, EC 6.4.1.3). Catalysed by propionyl-CoA carboxylase beta subunit: I5818_09805.
* (S)-Methylmalonyl-CoA <=> (R)-Methylmalonyl-CoA. (R)-Methylmalonyl-CoA <=> (S)-Methylmalonyl-CoA (R02765, EC 5.1.99.1). Catalysed by methylmalonyl-CoA/ethylmalonyl-CoA epimerase: mce (I5818_09800).
* (R)-Methylmalonyl-CoA <=> Succinyl-CoA (R00833, EC 5.4.99.2). Catalysed by methylmalonyl-CoA mutase: I5818_09775, scpA (I5818_09780).
* Crotonoyl-CoA <=> (S)-3-Hydroxybutanoyl-CoA. (S)-3-Hydroxybutanoyl-CoA <=> Crotonoyl-CoA + H2O (R03026, EC 4.2.1.17). Catalysed by enoyl-CoA hydratase: I5818_18815; enoyl-CoA hydratase: I5818_08435.
* (S)-3-Hydroxybutanoyl-CoA <=> Acetoacetyl-CoA. (S)-3-Hydroxybutanoyl-CoA + NAD+ <=> Acetoacetyl-CoA + NADH + H+ (R01975, EC 1.1.1.35). Catalysed by 3-hydroxyacyl-CoA dehydrogenase: I5818_01225; 3-hydroxyacyl-CoA dehydrogenase: I5818_07005.
* Acetoacetyl-CoA <=> Acetyl-CoA. 2 Acetyl-CoA <=> CoA + Acetoacetyl-CoA (R00238, EC 2.3.1.16, 2.3.1.9). Catalysed by acetyl-CoA C-acetyltransferase: I5818_09965, I5818_14540, I5818_24655; acetyl-CoA acyltransferase: I5818_02250, I5818_07010.
* (R)-3-Hydroxybutanoyl-CoA <=> Crotonoyl-CoA. (R)-3-Hydroxybutanoyl-CoA <=> Crotonoyl-CoA + H2O (R03027, EC 4.2.1.55). Catalysed by 3-hydroxybutyryl-CoA dehydratase: I5818_08265, I5818_19470.
* (2S)-Ethylmalonyl-CoA <=> (2R)-Ethylmalonyl-CoA (R09979, EC 5.1.99.1). Catalysed by methylmalonyl-CoA/ethylmalonyl-CoA epimerase: mce.
* Oxaloacetate + Acetyl-CoA <=> Citrate. Citrate + CoA <=> Acetyl-CoA + H2O + Oxaloacetate (R00351, EC 2.3.3.1, 2.3.3.5). Catalysed by citrate synthase: I5818_02145, citZ.
* Isocitrate <=> Oxalosuccinate. Isocitrate + NADP+ <=> Oxalosuccinate + NADPH + H+ (R01899, EC 1.1.1.42). Catalysed by isocitrate dehydrogenase: icd.
* Oxalosuccinate <=> 2-Oxoglutarate. Oxalosuccinate <=> 2-Oxoglutarate + CO2 (R00268, EC 1.1.1.42). Catalysed by isocitrate dehydrogenase: icd.
* 2-Oxoglutarate <=> L-Glutamate. L-Glutamate + NADP+ + H2O <=> 2-Oxoglutarate + Ammonia + NADPH + H+ (R00248, EC 1.4.1.13, 1.4.1.4). Catalysed by glutamate dehydrogenase (NADP+): gdhA (I5818_21005); glutamate synthase (NADPH) large chain: gltB (I5818_19770); glutamate synthase (NADPH) small chain: I5818_19775.
* 5-Oxopentanoate <=> Glutarate. 5-Oxopentanoate + NAD+ + H2O <=> Glutarate + NADH + H+ (R02401, EC 1.2.1.20). Catalysed by succinate-semialdehyde dehydrogenase / glutarate-semialdehyde dehydrogenase: I5818_03885, I5818_18140.
* L-Lysine <=> D-Lysine (R00460, EC 5.1.1.10). Catalysed by amino-acid racemase: I5818_14160.
* Glycine <=> L-Serine. 5,10-Methylenetetrahydrofolate + Glycine + H2O <=> Tetrahydrofolate + L-Serine (R00945, EC 2.1.2.1). Catalysed by glycine hydroxymethyltransferase: I5818_24500.
* Hydroxypyruvate <=> D-Glycerate. D-Glycerate + NAD+ <=> Hydroxypyruvate + NADH + H+ (R01388, EC 1.1.1.26). Catalysed by glyoxylate reductase: I5818_02605.
* D-Glycerate <=> 2-Phospho-D-glycerate. D-Glycerate + ATP <=> 2-Phospho-D-glycerate + ADP (R08572, EC 2.7.1.165). Catalysed by glycerate 2-kinase: I5818_02810.
* 2-Phospho-D-glycerate <=> Phosphoenolpyruvate. 2-Phospho-D-glycerate <=> Phosphoenolpyruvate + H2O (R00658, EC 4.2.1.11). Catalysed by enolase 1/2/3: eno (I5818_06725).
* 4-Methylbenzyl alcohol <=> p-Tolualdehyde. 4-Methylbenzyl alcohol + NAD+ <=> p-Tolualdehyde + NADH + H+ (R05282, EC 1.1.1.90). Catalysed by aryl-alcohol dehydrogenase: I5818_23245.
* 2-Methylbenzyl alcohol <=> 2-Methylbenzaldehyde. 2-Methylbenzyl alcohol + NAD+ <=> 2-Methylbenzaldehyde + NADH + H+ (R05348, EC 1.1.1.90). Catalysed by aryl-alcohol dehydrogenase: I5818_23245.
* 3-Methylbenzyl alcohol <=> 3-Methylbenzaldehyde. 3-Methylbenzyl alcohol + NAD+ <=> 3-Methylbenzaldehyde + NADH + H+ (R05347, EC 1.1.1.90). Catalysed by aryl-alcohol dehydrogenase: I5818_23245.
* Acetate <=> Acetyl-CoA. ATP + Acetate + CoA <=> AMP + Diphosphate + Acetyl-CoA (R00235, EC 6.2.1.1). Catalysed by acetyl-CoA synthetase: acsA (I5818_07960), I5818_08110.
* Formate + Tetrahydrofolate <=> 10-Formyltetrahydrofolate. Tetrahydrofolate + Formate + ATP <=> ADP + Orthophosphate + 10-Formyltetrahydrofolate (R00943, EC 6.3.4.3). Catalysed by formate--tetrahydrofolate ligase: I5818_10765.
* 10-Formyltetrahydrofolate <=> 5,10-Methenyltetrahydrofolate. 5,10-Methenyltetrahydrofolate + H2O <=> 10-Formyltetrahydrofolate + H+ (R01655, EC 3.5.4.9). Catalysed by methylenetetrahydrofolate dehydrogenase (NADP+) / methenyltetrahydrofolate cyclohydrolase: I5818_05690.
* 5,10-Methenyltetrahydrofolate <=> 5,10-Methylenetetrahydrofolate. 5,10-Methylenetetrahydrofolate + NADP+ <=> 5,10-Methenyltetrahydrofolate + NADPH (R01220, EC 1.5.1.5). Catalysed by methylenetetrahydrofolate dehydrogenase (NADP+) / methenyltetrahydrofolate cyclohydrolase: I5818_05690.
* 5,10-Methylenetetrahydrofolate <=> 5-Methyltetrahydrofolate. 5-Methyltetrahydrofolate + NAD+ <=> 5,10-Methylenetetrahydrofolate + NADH + H+ (R07168, EC 1.5.1.54). Catalysed by methionine synthase / methylenetetrahydrofolate reductase (NADH): I5818_02200.
* Phosphoenolpyruvate <=> (2R)-O-Phospho-3-sulfolactate. (2R)-O-Phospho-3-sulfolactate <=> Sulfite + Phosphoenolpyruvate (R07476, EC 4.4.1.19). Catalysed by phosphosulfolactate synthase: I5818_11455.
* (2R)-3-Sulfolactate <=> 3-Sulfopyruvate. (2R)-3-Sulfolactate + NAD+ <=> 3-Sulfopyruvate + NADH + H+ (R07136, EC 1.1.1.37). Catalysed by malate dehydrogenase: mdh.
* L-Aspartate <=> 4-Phospho-L-aspartate. ATP + L-Aspartate <=> ADP + 4-Phospho-L-aspartate (R00480, EC 2.7.2.4). Catalysed by aspartate kinase: I5818_08470, dapG (I5818_15535), I5818_22365.
* 4-Phospho-L-aspartate <=> L-Aspartate 4-semialdehyde. L-Aspartate 4-semialdehyde + Orthophosphate + NADP+ <=> 4-Phospho-L-aspartate + NADPH + H+ (R02291, EC 1.2.1.11). Catalysed by aspartate-semialdehyde dehydrogenase: asd (I5818_15540).
* Ascorbate <=> L-Ascorbate 6-phosphate. Protein N(pi)-phospho-L-histidine + Ascorbate <=> Protein histidine + L-Ascorbate 6-phosphate (R07671, EC 2.7.1.194). Catalysed by ascorbate PTS system EIIA or EIIAB component: I5818_03865, I5818_04705; ascorbate PTS system EIIB component: I5818_03860, I5818_04710; ascorbate PTS system EIIC component: I5818_03855, I5818_04715.
* L-Ribulose 5-phosphate <=> D-Xylulose 5-phosphate (R05850, EC 5.1.3.4). Catalysed by L-ribulose-5-phosphate 4-epimerase: I5818_03805.
* 2-Dehydro-3-deoxy-6-phospho-D-gluconate <=> Pyruvate + D-Glyceraldehyde 3-phosphate. 2-Dehydro-3-deoxy-6-phospho-D-gluconate <=> D-Glyceraldehyde 3-phosphate + Pyruvate (R05605, EC 4.1.2.14). Catalysed by 2-dehydro-3-deoxyphosphogluconate aldolase / (4S)-4-hydroxy-2-oxoglutarate aldolase: I5818_03845; 2-dehydro-3-deoxy-phosphogluconate aldolase: I5818_04995.
* 3-Oxopropanoate <=> Acetyl-CoA. 3-Oxopropanoate + CoA + NAD+ <=> Acetyl-CoA + CO2 + NADH + H+ (R00705, EC 1.2.1.18, 1.2.1.27). Catalysed by malonate-semialdehyde dehydrogenase (acetylating) / methylmalonate-semialdehyde dehydrogenase: I5818_13055.
* 3-Oxopropanoate <=> Acetyl-CoA. 3-Oxopropanoate + CoA + NADP+ <=> Acetyl-CoA + CO2 + NADPH + H+ (R00706, EC 1.2.1.18). Catalysed by malonate-semialdehyde dehydrogenase (acetylating) / methylmalonate-semialdehyde dehydrogenase: I5818_13055.
* D-Fructose 6-phosphate <=> D-Fructose 1,6-bisphosphate. ATP + D-Fructose 6-phosphate <=> ADP + D-Fructose 1,6-bisphosphate (R00756, EC 2.7.1.11). Catalysed by 6-phosphofructokinase 1: pfkA (I5818_08235).
